Pathway: Nitrogen metabolism - Escherichia coli ABU 83972
KEGG pathway eab00910
Organism: Escherichia coli ABU 83972 (Prokaryotes > Bacteria > Enterobacteria > Escherichia)
The steps and any description are KEGG's general ones. This genome's genes are matched to them by orthology.
Class: Metabolism > Energy metabolism

The biological process of the nitrogen cycle is a complex interplay among different microorganisms catalyzing different reactions, where nitrogen is found in various oxidation states ranging from +5 in nitrate to -3 in ammonia. The core nitrogen cycle involves four reduction pathways and two oxidation pathways. Nitrogen fixation is the process of reducing atmospheric molecular nitrogen to ammonia, a biologically useful reduced form incorporated into amino acids and other vital compounds. The ability of fixing atmospheric nitrogen by the nitrogenase enzyme complex is present in restricted prokaryotes (diazotrophs). The other reduction pathways are assimilatory nitrate reduction and dissimilatory nitrate reduction both for conversion to ammonia, and denitrification. Denitrification is a respiration in which nitrate or nitrite is reduced as a terminal electron acceptor under low oxygen or anoxic conditions, producing gaseous nitrogen compounds (N2, NO and N2O) to the atmosphere. The two oxidation pathways are nitrification and anaerobic ammonium oxidation (anammox). Nitrification is the oxidation of ammonia (NH3) with oxygen into nitrite followed by the oxidation of nitrite into nitrate. The first step is performed by ammonia-oxidizing microorganisms (e.g., Nitrosomonas and Nitrosococcus) and the second step by nitrite-oxidizing microorganisms (e.g., Nitrobacter). Anammox is a biochemical process of oxidizing ammonium (NH4+) into dinitrogen gas (N2) using nitrite as an electron acceptor. It occurs in the anammoxosome, a membrane bound compartment inside the cytoplasm, of anammox bacteria (e.g., Planctomycetes).

Dissimilatory nitrate reduction, nitrate => ammonia (module M00530, complete in this genome)
1) Nitrate => Nitrite. Nitrite + Acceptor + H2O <=> Nitrate + Reduced acceptor (R00798, EC 1.7.99.-). Catalysed by nitrate reductase / nitrite oxidoreductase, alpha subunit: narG (ECABU_c15000), narZ (ECABU_c17050); nitrate reductase / nitrite oxidoreductase, beta subunit: narH (ECABU_c15010), narY (ECABU_c17040); nitrate reductase gamma subunit: narI (ECABU_c15030), narV (ECABU_c17020); nitrate reductase (cytochrome): napA (ECABU_c25400); nitrate reductase (cytochrome), electron transfer subunit: napB (ECABU_c25370). Alternatively: Nitrate + Hydroquinone <=> Nitrite + Quinone + H2O (R09497, EC 1.7.5.1). Catalysed by nitrate reductase / nitrite oxidoreductase, alpha subunit: narG, narZ; nitrate reductase / nitrite oxidoreductase, beta subunit: narH, narY; nitrate reductase gamma subunit: narI, narV. Alternatively: 2 Ferrocytochrome + Nitrate <=> 2 Ferricytochrome + Nitrite + H2O (R03071, EC 1.9.6.1). Catalysed by nitrate reductase (cytochrome): napA.
2) Nitrite => Ammonia. Ammonia + 3 NAD+ + 2 H2O <=> Nitrite + 3 NADH + 3 H+ (R00787, EC 1.7.1.15). Catalysed by nitrite reductase (NADH) large subunit: nirB (ECABU_c37890); nitrite reductase (NADH) small subunit: nirD (ECABU_c37900). Alternatively: Ammonia + 2 H2O + 6 Ferricytochrome c <=> Nitrite + 6 Ferrocytochrome c + 6 H+ (R05712, EC 1.7.2.2). Catalysed by nitrite reductase (cytochrome c-552): nrfA (ECABU_c46150).

Further reactions
* Carbamoyl phosphate => Carbamate. ATP + Carbamate <=> ADP + Carbamoyl phosphate (R01395, EC 2.7.2.2). Catalysed by carbamate kinase: arcC (ECABU_c06000), yqeA (ECABU_c31550), yahI (ECABU_c04190), ECABU_c48160, ECABU_c43230.
* Ammonia => L-Glutamine. ATP + L-Glutamate + Ammonia <=> ADP + Orthophosphate + L-Glutamine (R00253, EC 6.3.1.2). Catalysed by glutamine synthetase: glnA (ECABU_c43740).
* L-Glutamate <=> Ammonia. L-Glutamate + NADP+ + H2O <=> 2-Oxoglutarate + Ammonia + NADPH + H+ (R00248, EC 1.4.1.13, 1.4.1.4). Catalysed by glutamate dehydrogenase (NADP+): gdhA (ECABU_c20180); glutamate synthase (NADPH) large chain: gltB (ECABU_c36270); glutamate synthase (NADPH) small chain: gltD (ECABU_c36280).
* L-Glutamine => L-Glutamate. 2 L-Glutamate + NADP+ <=> L-Glutamine + 2-Oxoglutarate + NADPH + H+ (R00114, EC 1.4.1.13). Catalysed by glutamate synthase (NADPH) large chain: gltB; glutamate synthase (NADPH) small chain: gltD.
* CO2 => HCO3-. HCO3- + H+ <=> CO2 + H2O (R10092, EC 4.2.1.1). Catalysed by carbonic anhydrase: yadF (ECABU_c01390).
* Hydroxylamine => Ammonia. Ammonia + NAD+ + H2O <=> Hydroxylamine + NADH + H+ (R00143, EC 1.7.99.1). Catalysed by hydroxylamine reductase: ybjW (ECABU_c09140).

Other genes on the map
* narK (ECABU_c14990): nitrite extrusion protein 1 [K02575]
* narU (ECABU_c17060): nitrite extrusion protein 2 [K02575]

Modules complete in this genome
* Dissimilatory nitrate reduction, nitrate => ammonia (M00530)
